One subsystem of NP_bin_29_pep (JianfengLiu1/Biohydrogen_GEMs_iMeta), a genome-scale metabolic model of an organism or community that the file does not name: 3 reactions.
The model file names no subsystems; reactions are grouped by the subsystem or pathway that their identifiers have in BiGG, VMH, KEGG or MetaCyc, so a group may be only a fragment of its pathway.

Boundary reactions, cytosol, leaves the system: Isobutyric acid.

Boundary reactions, extracellular space, both ways: Thiamin; Trimethylamine.

Subsystem: Transport of unknown mechanism